Organism: Homo sapiens
Category: Metabolic

Summary
A triglyceride (TG, triacylglycerol, TAG, or triacylglyceride) is an ester derived from glycerol and three fatty acids. Triglycerides are the main constituents of body fat in humans and other animals, as well as vegetable fat. They are also present in the blood to enable the bidirectional transference of adipose fat and blood glucose from the liver, and are a major component of human skin oils. (Wikipedia) De novo biosynthesis of triglycerides is also known as the phosphatidic acid pathway, and it is mainly associated with the liver and adipose tissue. All membrane-localized enzymes are coloured dark green in the image. First, dihydroxyacetone phosphate (or glycerone phosphate) from glycolysis is used by the cytosolic enzyme glycerol-3-phosphate dehydrogenase [NAD(+)] to synthesize sn-glycerol 3-phosphate. Second, the mitochondrial outer membrane enzyme glycerol-3-phosphate acyltransferase esterifies an acyl-group to the sn-1 position of sn-glycerol 3-phosphate to form 1-acyl-sn-glycerol 3-phosphate (lysophosphatidic acid or LPA). The next three steps are localized to the endoplasmic reticulum membrane. The enzyme 1-acyl-sn-glycerol-3-phosphate acyltransferase converts LPA into phosphatidic acid (1,2-diacyl-sn-glycerol 3-phosphate) by esterifying an acyl-group to the sn-2 position of the glycerol backbone. Next, magnesium-dependent phosphatidate phosphatase catalyzes the conversion of phosphatidic acid into diacylglycerol. Last, the enzyme diacylglycerol O-acyltransferase synthesizes triacylglycerol from diacylglycerol and a fatty acyl-CoA.

Proteins
Glycerol-3-phosphate acyltransferase 1, mitochondrial (GPAM, Q9HCL2); Glycerol-3-phosphate dehydrogenase [NAD(+)], cytoplasmic (GPD1, P21695); 1-acyl-sn-glycerol-3-phosphate acyltransferase alpha (AGPAT1, Q99943); Diacylglycerol O-acyltransferase 1 (DGAT1, O75907); Phosphatidate phosphatase LPIN1 (LPIN1, Q14693)

Metabolites
Coenzyme A; DG(15:0/22:6(4Z,7Z,10Z,13Z,16Z,19Z)/0:0); Dihydroxyacetone phosphate; Docosahexaenoyl-CoA; Glycerol 3-phosphate; Hydrogen Ion; LPA(15:0/0:0); NAD; NADH; PA(15:0/22:6(4Z,7Z,10Z,13Z,16Z,19Z)); Pentadecanoyl-CoA; Phosphate; TG(15:0/22:6(4Z,7Z,10Z,13Z,16Z,19Z)/18:3(6Z,9Z,12Z)); Water; gamma-Linolenoyl-CoA

Reactions
1. NADH + Dihydroxyacetone phosphate + Hydrogen Ion => NAD + Glycerol 3-phosphate; catalyst: Glycerol-3-phosphate dehydrogenase [NAD(+)], cytoplasmic (GPD1)
2. Pentadecanoyl-CoA + Glycerol 3-phosphate => Coenzyme A + LPA(15:0/0:0); catalyst: Glycerol-3-phosphate acyltransferase 1, mitochondrial (GPAM)
3. Docosahexaenoyl-CoA + LPA(15:0/0:0) => Coenzyme A + PA(15:0/22:6(4Z,7Z,10Z,13Z,16Z,19Z)); catalyst: 1-acyl-sn-glycerol-3-phosphate acyltransferase alpha (AGPAT1)
4. Water + PA(15:0/22:6(4Z,7Z,10Z,13Z,16Z,19Z)) => DG(15:0/22:6(4Z,7Z,10Z,13Z,16Z,19Z)/0:0) + Phosphate; catalyst: Phosphatidate phosphatase LPIN1 (LPIN1)
5. DG(15:0/22:6(4Z,7Z,10Z,13Z,16Z,19Z)/0:0) + gamma-Linolenoyl-CoA => Coenzyme A + TG(15:0/22:6(4Z,7Z,10Z,13Z,16Z,19Z)/18:3(6Z,9Z,12Z)); catalyst: Diacylglycerol O-acyltransferase 1 (DGAT1)

Linked pathways
Glycolysis via Dihydroxyacetone phosphate

References
PMID 18238778, PMID 21873652, PMID 16214399, PMID 8944226, PMID 24549054, PMID 7772607, PMID 14702039, PMID 17974005

Pathway: De Novo Triacylglycerol Biosynthesis TG(15:0/22:6(4Z,7Z,10Z,13Z,16Z,19Z)/18:3(6Z,9Z,12Z)) (SMP0017603, PW018478)